A KEGG organism pathway
Organism: Pteropus vampyrus (large flying fox) (Eukaryotes > Animals > Mammals > Chiroptera)
Derived from the reference map by orthology, which does not show that the pathway is active here.

Reaction sequence 1
1. Glycerone phosphate <=> D-Glyceraldehyde 3-phosphate. D-Glyceraldehyde 3-phosphate <=> Glycerone phosphate (R01015, EC 5.3.1.1). Catalysed by triosephosphate isomerase (TIM): TPI1 (105295948).
2. D-Glyceraldehyde 3-phosphate <=> 3-Phospho-D-glyceroyl phosphate. D-Glyceraldehyde 3-phosphate + Orthophosphate + NAD+ <=> 3-Phospho-D-glyceroyl phosphate + NADH + H+ (R01061, EC 1.2.1.12). Catalysed by glyceraldehyde 3-phosphate dehydrogenase (phosphorylating): 105294854, GAPDH (105295969), 105301553, 105306877.
3. 3-Phospho-D-glyceroyl phosphate <=> 3-Phospho-D-glycerate. ATP + 3-Phospho-D-glycerate <=> ADP + 3-Phospho-D-glyceroyl phosphate (R01512, EC 2.7.2.3). Catalysed by phosphoglycerate kinase: PGK2 (105288534), PGK1 (105308881).
4. 3-Phospho-D-glycerate <=> 2-Phospho-D-glycerate. 2-Phospho-D-glycerate <=> 3-Phospho-D-glycerate (R01518, EC 5.4.2.11). Catalysed by 2,3-bisphosphoglycerate-dependent phosphoglycerate mutase: PGAM1 (105301375), PGAM2 (105308743).
5. 2-Phospho-D-glycerate <=> Phosphoenolpyruvate. 2-Phospho-D-glycerate <=> Phosphoenolpyruvate + H2O (R00658, EC 4.2.1.11). Catalysed by enolase 1/2/3: ENO3 (105291765), ENO2 (105295945), ENO1 (105297678); enolase 4: ENO4 (105291495).
6. Phosphoenolpyruvate => Pyruvate. ATP + Pyruvate <=> ADP + Phosphoenolpyruvate (R00200, EC 2.7.1.40). Catalysed by pyruvate kinase: PKM (105302589); pyruvate kinase isozymes R/L: PKLR (105296362).

Reaction sequence 2
1. Ammonia => Carbamoyl phosphate. 2 ATP + Ammonia + CO2 + H2O <=> 2 ADP + Orthophosphate + Carbamoyl phosphate (R00149, EC 6.3.4.16). Catalysed by carbamoyl-phosphate synthase (ammonia): CPS1 (105291095).
2. Carbamoyl phosphate + L-Ornithine => L-Citrulline. Carbamoyl phosphate + L-Ornithine <=> Orthophosphate + L-Citrulline (R01398, EC 2.1.3.3). Catalysed by ornithine carbamoyltransferase: OTC (105308489).
3. L-Citrulline + L-Aspartate => N-(L-Arginino)succinate. ATP + L-Citrulline + L-Aspartate <=> AMP + Diphosphate + N-(L-Arginino)succinate (R01954, EC 6.3.4.5). Catalysed by argininosuccinate synthase: ASS1 (105298671).
4. N-(L-Arginino)succinate => L-Arginine + Fumarate. N-(L-Arginino)succinate <=> Fumarate + L-Arginine (R01086, EC 4.3.2.1). Catalysed by argininosuccinate lyase: 105296747, 105311409.
5. L-Arginine => L-Ornithine + Urea. L-Arginine + H2O <=> L-Ornithine + Urea (R00551, EC 3.5.3.1). Catalysed by arginase: ARG1 (105291132), ARG2 (105308144).

Reaction sequence 3
1. D-Fructose 6-phosphate + D-Glyceraldehyde 3-phosphate <=> D-Erythrose 4-phosphate + D-Xylulose 5-phosphate (R01067, EC 2.2.1.1). Catalysed by transketolase: TKTL2 (105294484), TKTL1 (105302492), TKT (105304347).
2. D-Erythrose 4-phosphate + D-Fructose 6-phosphate <=> Sedoheptulose 7-phosphate + D-Glyceraldehyde 3-phosphate. Sedoheptulose 7-phosphate + D-Glyceraldehyde 3-phosphate <=> D-Erythrose 4-phosphate + D-Fructose 6-phosphate (R08575, EC 2.2.1.2). Catalysed by transaldolase: TALDO1 (105305957).
3. Sedoheptulose 7-phosphate + D-Glyceraldehyde 3-phosphate <=> D-Ribose 5-phosphate + D-Xylulose 5-phosphate (R01641, EC 2.2.1.1). Catalysed by transketolase: TKTL2, TKTL1, TKT.
4. D-Xylulose 5-phosphate <=> D-Ribulose 5-phosphate. D-Ribulose 5-phosphate <=> D-Xylulose 5-phosphate (R01529, EC 5.1.3.1). Catalysed by ribulose-phosphate 3-epimerase: RPE (105298387).
5. D-Ribulose 5-phosphate <=> D-Ribose 5-phosphate. D-Ribose 5-phosphate <=> D-Ribulose 5-phosphate (R01056, EC 5.3.1.6). Catalysed by ribose 5-phosphate isomerase A: RPIA (105302323).

Reaction sequence 4
1. Oxaloacetate + Acetyl-CoA => Citrate. Citrate + CoA <=> Acetyl-CoA + H2O + Oxaloacetate (R00351, EC 2.3.3.1). Catalysed by citrate synthase: CS (105302580).
2. Citrate => Isocitrate. Citrate <=> cis-Aconitate + H2O (R01325, EC 4.2.1.3). Catalysed by aconitate hydratase: ACO2 (105298045), ACO1 (105307068). Then: Isocitrate <=> cis-Aconitate + H2O (R01900, EC 4.2.1.3). Catalysed by aconitate hydratase: ACO2, ACO1. Alternatively: Citrate <=> Isocitrate (R01324, EC 4.2.1.3). Catalysed by aconitate hydratase: ACO2, ACO1.
3. Isocitrate => 2-Oxoglutarate. Isocitrate + NADP+ <=> Oxalosuccinate + NADPH + H+ (R01899, EC 1.1.1.42). Catalysed by isocitrate dehydrogenase: IDH1 (105298394), IDH2 (105305178). Then: Oxalosuccinate <=> 2-Oxoglutarate + CO2 (R00268, EC 1.1.1.42). Catalysed by isocitrate dehydrogenase: IDH1, IDH2. Alternatively: Isocitrate + NADP+ <=> 2-Oxoglutarate + CO2 + NADPH + H+ (R00267, EC 1.1.1.42). Catalysed by isocitrate dehydrogenase: IDH1, IDH2. Alternatively: Isocitrate + NAD+ <=> 2-Oxoglutarate + CO2 + NADH + H+ (R00709, EC 1.1.1.41). Catalysed by isocitrate dehydrogenase (NAD+): 105293737, IDH3B (105298236), IDH3A (105301639), IDH3G (105302480).

Reaction sequence 5
1. 3-Phospho-D-glycerate <=> 3-Phosphonooxypyruvate. 3-Phospho-D-glycerate + NAD+ <=> 3-Phosphonooxypyruvate + NADH + H+ (R01513, EC 1.1.1.95). Catalysed by D-3-phosphoglycerate dehydrogenase / 2-oxoglutarate reductase: PHGDH (105296345).
2. 3-Phosphonooxypyruvate <=> O-Phospho-L-serine. O-Phospho-L-serine + 2-Oxoglutarate <=> 3-Phosphonooxypyruvate + L-Glutamate (R04173, EC 2.6.1.52). Catalysed by phosphoserine aminotransferase: 105302456.
3. O-Phospho-L-serine => L-Serine. O-Phospho-L-serine + H2O <=> L-Serine + Orthophosphate (R00582, EC 3.1.3.3). Catalysed by phosphoserine phosphatase: PSPH (105296737).

Reaction sequence 6
1. L-Glutamate => L-Glutamyl 5-phosphate. ATP + L-Glutamate <=> ADP + L-Glutamyl 5-phosphate (R00239, EC 2.7.2.11). Catalysed by delta-1-pyrroline-5-carboxylate synthetase: ALDH18A1 (105301359).
2. L-Glutamyl 5-phosphate => L-Glutamate 5-semialdehyde. L-Glutamate 5-semialdehyde + Orthophosphate + NADP+ <=> L-Glutamyl 5-phosphate + NADPH + H+ (R03313, EC 1.2.1.41). Catalysed by delta-1-pyrroline-5-carboxylate synthetase: ALDH18A1.
3. L-Glutamate 5-semialdehyde => (S)-1-Pyrroline-5-carboxylate. L-Glutamate 5-semialdehyde <=> (S)-1-Pyrroline-5-carboxylate + H2O (R03314). Non-enzymatic.
4. (S)-1-Pyrroline-5-carboxylate => L-Proline. L-Proline + NADP+ <=> (S)-1-Pyrroline-5-carboxylate + NADPH + H+ (R01251, EC 1.5.1.2). Catalysed by pyrroline-5-carboxylate reductase: PYCR1 (105301140), PYCR3 (105301987), 105310448.

Reaction sequence 7
1. L-Serine + L-Homocysteine => L-Cystathionine. L-Serine + L-Homocysteine <=> L-Cystathionine + H2O (R01290, EC 4.2.1.22). Catalysed by cystathionine beta-synthase: CBS (105305392).
2. L-Cystathionine => L-Cysteine. L-Cystathionine + H2O <=> L-Cysteine + Ammonia + 2-Oxobutanoate (R01001, EC 4.4.1.1). Catalysed by cystathionine gamma-lyase: CTH (105295875).

Further reactions
* 3-Methyl-2-oxobutanoic acid <=> L-Valine. L-Valine + 2-Oxoglutarate <=> 3-Methyl-2-oxobutanoic acid + L-Glutamate (R01214, EC 2.6.1.42). Catalysed by branched-chain amino acid aminotransferase: BCAT1 (105294110), BCAT2 (105301798), 105310860.
* (S)-3-Methyl-2-oxopentanoic acid <=> L-Isoleucine. L-Isoleucine + 2-Oxoglutarate <=> (S)-3-Methyl-2-oxopentanoic acid + L-Glutamate (R02199, EC 2.6.1.42). Catalysed by branched-chain amino acid aminotransferase: BCAT1, BCAT2, 105310860.
* L-Homocysteine => L-Methionine. 5-Methyltetrahydrofolate + L-Homocysteine <=> Tetrahydrofolate + L-Methionine (R00946, EC 2.1.1.13). Catalysed by 5-methyltetrahydrofolate--homocysteine methyltransferase: MTR (105302733).
* L-Glutamate => N-Acetyl-L-glutamate. Acetyl-CoA + L-Glutamate <=> CoA + N-Acetyl-L-glutamate (R00259, EC 2.3.1.1). Catalysed by N-acetylglutamate synthase: NAGS (105303501).
* L-Threonine => 2-Oxobutanoate. L-Threonine <=> 2-Oxobutanoate + Ammonia (R00996, EC 4.3.1.19). Catalysed by L-serine/L-threonine ammonia-lyase: SDS (105289244), SDSL (105289245).
* L-Methionine => S-Adenosyl-L-methionine. Orthophosphate + Diphosphate + S-Adenosyl-L-methionine <=> ATP + L-Methionine + H2O (R00177, EC 2.5.1.6). Catalysed by S-adenosylmethionine synthetase: MAT1A (105288976), MAT2B (105289885), MAT2A (105298517).
* N-Acetylornithine => L-Ornithine. N-Acetylornithine + H2O <=> Acetate + L-Ornithine (R00669, EC 3.5.1.14). Catalysed by aminoacylase: ACY1 (105295124).
* D-Fructose 6-phosphate <=> D-Fructose 1,6-bisphosphate. ATP + D-Fructose 6-phosphate <=> ADP + D-Fructose 1,6-bisphosphate (R00756, EC 2.7.1.11). Catalysed by 6-phosphofructokinase 1: PFKM (105297506), PFKP (105299190), PFKL (105303034).
* D-Fructose 1,6-bisphosphate <=> D-Glyceraldehyde 3-phosphate. D-Fructose 1,6-bisphosphate <=> Glycerone phosphate + D-Glyceraldehyde 3-phosphate (R01068, EC 4.1.2.13). Catalysed by fructose-bisphosphate aldolase, class I: ALDOC (105291920), ALDOB (105296263), ALDOA (105304561).
* Phenylpyruvate => L-Phenylalanine. L-Phenylalanine + 2-Oxoglutarate <=> Phenylpyruvate + L-Glutamate (R00694, EC 2.6.1.1). Catalysed by aspartate aminotransferase, cytoplasmic: GOT1L1 (105300920), GOT1 (105304607); aspartate aminotransferase, mitochondrial: GOT2 (105289853).
* 3-(4-Hydroxyphenyl)pyruvate => L-Tyrosine. L-Tyrosine + 2-Oxoglutarate <=> 3-(4-Hydroxyphenyl)pyruvate + L-Glutamate (R00734, EC 2.6.1.1). Catalysed by aspartate aminotransferase, cytoplasmic: GOT1L1, GOT1; aspartate aminotransferase, mitochondrial: GOT2.
* D-Ribose 5-phosphate => 5-Phospho-alpha-D-ribose 1-diphosphate. ATP + D-Ribose 5-phosphate <=> AMP + 5-Phospho-alpha-D-ribose 1-diphosphate (R01049, EC 2.7.6.1). Catalysed by ribose-phosphate pyrophosphokinase: PRPS1L1 (105293883), PRPS2 (105294041), PRPS1 (105296111).
* Pyruvate => Oxaloacetate. ATP + Pyruvate + HCO3- <=> ADP + Orthophosphate + Oxaloacetate (R00344, EC 6.4.1.1). Catalysed by pyruvate carboxylase: PC (105297964).
* L-Aspartate <=> Oxaloacetate. L-Aspartate + 2-Oxoglutarate <=> Oxaloacetate + L-Glutamate (R00355, EC 2.6.1.1). Catalysed by aspartate aminotransferase, cytoplasmic: GOT1L1, GOT1; aspartate aminotransferase, mitochondrial: GOT2.
* L-Aspartate => L-Asparagine. ATP + L-Aspartate + L-Glutamine + H2O <=> AMP + Diphosphate + L-Asparagine + L-Glutamate (R00578, EC 6.3.5.4). Catalysed by asparagine synthase (glutamine-hydrolysing): ASNS (105294157).
* L-Glutamate => L-Glutamine. ATP + L-Glutamate + Ammonia <=> ADP + Orthophosphate + L-Glutamine (R00253, EC 6.3.1.2). Catalysed by glutamine synthetase: GLUL (105292831).
* Glycine <=> L-Serine. 5,10-Methylenetetrahydrofolate + Glycine + H2O <=> Tetrahydrofolate + L-Serine (R00945, EC 2.1.2.1). Catalysed by glycine hydroxymethyltransferase: SHMT1 (105291319), SHMT2 (105302550).
* L-Serine => Pyruvate. L-Serine <=> Pyruvate + Ammonia (R00220, EC 4.3.1.17, 4.3.1.19). Catalysed by L-serine/L-threonine ammonia-lyase: SDS, SDSL.
* 2-Oxoglutarate <=> L-Glutamate. L-Alanine + 2-Oxoglutarate <=> Pyruvate + L-Glutamate (R00258, EC 2.6.1.2). Catalysed by alanine transaminase: GPT2 (105301198), GPT (105302001).
* (S)-1-Pyrroline-5-carboxylate => L-Proline. L-Proline + NAD+ <=> (S)-1-Pyrroline-5-carboxylate + NADH + H+ (R01248, EC 1.5.1.2). Catalysed by pyrroline-5-carboxylate reductase: PYCR1, PYCR3, 105310448.
* L-Phenylalanine => L-Tyrosine. Tetrahydrobiopterin + L-Phenylalanine + Oxygen <=> Dihydrobiopterin + L-Tyrosine + H2O (R01795, EC 1.14.16.1). Catalysed by phenylalanine-4-hydroxylase: PAH (105288277).
* L-Leucine <=> 4-Methyl-2-oxopentanoate. L-Leucine + 2-Oxoglutarate <=> 4-Methyl-2-oxopentanoate + L-Glutamate (R01090, EC 2.6.1.42). Catalysed by branched-chain amino acid aminotransferase: BCAT1, BCAT2, 105310860.

Name of this pathway: Biosynthesis of amino acids - Pteropus vampyrus (large flying fox)
KEGG pathway pvp01230
Class: Pathway map

Modules complete in this genome
* Serine biosynthesis, glycerate-3P => serine (M00020)
* Urea cycle (M00029)
* Cysteine biosynthesis, homocysteine + serine => cysteine (M00338)
* Citrate cycle, first carbon oxidation, oxaloacetate => 2-oxoglutarate (M00010)
* Glycolysis, core module involving three-carbon compounds (M00002)
* PRPP biosynthesis, ribose-5P => PRPP (M00005)
* Pentose phosphate pathway, non-oxidative phase, fructose-6P => ribose-5P (M00007)
* Proline biosynthesis, glutamate => proline (M00015)
* Arginine biosynthesis, ornithine => arginine (M00844)
